One subsystem of Path2Models BMID000000141345, a genome-scale metabolic model of Rickettsia rickettsii (strain Iowa): 4 reactions and 3 genes.
The model assigns no subsystems; reactions are grouped by the KEGG pathway of their KEGG reaction, so a group may be only a fragment of its pathway. Arrows are two-way because the pipeline did not curate directions.

1. Isocitrate:NADP+ oxidoreductase (decarboxylating), EC 1.1.1.42
   CO(2) + 2-oxoglutarate + NADPH ⇌ NADP(+) + isocitrate(3-)  (intracellular)
   Genes: RrIowa_0425

2. RX:glutathione R-transferase, EC 2.5.1.18
   hexyl group + R-S-Glutathione ⇌ glutathione + RX  (intracellular)
   Genes: RrIowa_0809

3. L-cysteinylglycine dipeptidase, EC 3.4.11.1, 3.4.11.2, 3.4.11.23, 3.4.13.-, 3.4.13.18, 3.4.13.3
   H2O + L-cysteinylglycine ⇌ glycine + L-cysteine zwitterion  (intracellular)
   Genes: RrIowa_0226

4. R04951, EC 3.4.11.1, 3.4.11.2, 3.4.11.23, 3.4.13.-
   H2O + R-S-Cysteinylglycine ⇌ S-alkyl-L-cysteine + glycine  (intracellular)
   Genes: RrIowa_0226

Genes: RrIowa_0425, RrIowa_0809, RrIowa_0226

Subsystem: Glutathione metabolism